Sphingolipid metabolism in Lactiplantibacillus plantarum
Subsystem of Lactobacillus plantarum strain RI-405 (Tjmoutinho/Lactobacillus), a genome-scale metabolic model of Lactiplantibacillus plantarum. It holds 5 reactions and 4 genes.
The model file names no subsystems; reactions are grouped by the subsystem or pathway that their identifiers have in BiGG, VMH, KEGG or MetaCyc, so a group may be only a fragment of its pathway.

1. beta-D-Galactosyl-1,4-beta-D-glucosylceramide galactohydrolase, EC 3.2.1.23
   H2O + LacCer <=> Galactose + Glucocerebroside  (cytosol)
   Genes: 1590_._363_._peg_._920

2. beta-D-Galactosyl-1,4-beta-D-glucosylceramide galactohydrolase, EC 3.2.1.23
   H2O + LacCer <=> beta D-Galactose + Glucocerebroside  (cytosol)
   Genes: 1590_._363_._peg_._920

3. Sphingomyelin cholinephosphohydrolase, EC 3.1.4.12
   H2O + Sphingomyelin <=> H+ + Ceramide + Phosphocholine  (cytosol)
   Genes: 1590_._363_._peg_._1211

4. Acylneuraminyl hydrolase, EC 3.2.1.18
   Neu5Ac + Cerebroside <=> H2O + GM4  (cytosol)
   Genes: 1590_._363_._peg_._7

5. CDPcholine:sphingosine cholinephosphotransferase, EC 2.7.8.10
   CDPcholine + Sphingoid <=> CMP + H+ + Sphingosyl-phosphocholine  (cytosol)
   Genes: 1590_._363_._peg_._2415

Genes: 1590_._363_._peg_._920, 1590_._363_._peg_._1211, 1590_._363_._peg_._7, 1590_._363_._peg_._2415